One subsystem of Lactobacillus floricola DSM 23037 = JCM 16512 (Tjmoutinho/Lactobacillus), a genome-scale metabolic model of Holzapfeliella floricola DSM 23037 = JCM 16512: 6 reactions and 2 genes.
The model file names no subsystems; reactions are grouped by the subsystem or pathway that their identifiers have in BiGG, VMH, KEGG or MetaCyc, so a group may be only a fragment of its pathway.

1. hydroxycinnamoyl-CoA:anthocyanidin 3,5-diglucoside 5-O-glucoside-6'''-O-hydroxycinnamoyltransferase, EC 2.3.1.153
   4-Coumaroyl-CoA + Pelargonin ⇌ CoA + Pelargonidin 3-O-beta-D-glucoside 5-O-(6-coumaroyl-beta-D-glucoside)  (cytosol)
   Genes: 1423744_._3_._peg_._287 or 1423744_._3_._peg_._288

2. hydroxycinnamoyl-CoA:anthocyanidin 3,5-diglucoside 5-O-glucoside-6'''-O-hydroxycinnamoyltransferase, EC 2.3.1.153
   Caffeoyl-CoA + Cyanin ⇌ CoA + Cyanidin 3-glucoside 5-caffeoylglucoside  (cytosol)
   Genes: 1423744_._3_._peg_._287 or 1423744_._3_._peg_._288

3. hydroxycinnamoyl-CoA:anthocyanidin 3,5-diglucoside 5-O-glucoside-6'''-O-hydroxycinnamoyltransferase, EC 2.3.1.153
   Caffeoyl-CoA + Delphin ⇌ CoA + Delphinidin 3-glucoside 5-caffoyl-glucoside  (cytosol)
   Genes: 1423744_._3_._peg_._287 or 1423744_._3_._peg_._288

4. hydroxycinnamoyl-CoA:anthocyanidin 3,5-diglucoside 5-O-glucoside-6'''-O-hydroxycinnamoyltransferase, EC 2.3.1.153
   4-Coumaroyl-CoA + Delphin ⇌ CoA + Delphinidin 3-O-beta-D-glucoside 5-O-(6-coumaroyl-beta-D-glucoside)  (cytosol)
   Genes: 1423744_._3_._peg_._287 or 1423744_._3_._peg_._288

5. hydroxycinnamoyl-CoA:anthocyanidin 3,5-diglucoside 5-O-glucoside-6'''-O-hydroxycinnamoyltransferase, EC 2.3.1.153
   Caffeoyl-CoA + Pelargonin ⇌ CoA + Pelargonidin 3-glucoside 5-caffeoylglucoside  (cytosol)
   Genes: 1423744_._3_._peg_._287 or 1423744_._3_._peg_._288

6. hydroxycinnamoyl-CoA:anthocyanidin 3,5-diglucoside 5-O-glucoside-6'''-O-hydroxycinnamoyltransferase, EC 2.3.1.153
   4-Coumaroyl-CoA + Cyanin ⇌ CoA + Cyanidin 3-O-beta-D-glucoside 5-O-(6-coumaroyl-beta-D-glucoside)  (cytosol)
   Genes: 1423744_._3_._peg_._287 or 1423744_._3_._peg_._288

Subsystem: Anthocyanin biosynthesis